Glycolysis / Gluconeogenesis in an organism or community that the file does not name
Subsystem of 2015_03_23_model (marichards/methanococcus), a genome-scale metabolic model of an organism or community that the file does not name. It holds 16 reactions and 16 genes.
The model file names no subsystems; reactions are grouped by the subsystem or pathway that their identifiers have in BiGG, VMH, KEGG or MetaCyc, so a group may be only a fragment of its pathway.

- 2-Phospho-D-glycerate <=> H2O + Phosphoenolpyruvate in the cytosol. 2-Phospho-D-glycerate hydro-lyase (EC 4.2.1.11), encoded by mmp0396. KEGG R00658.
- ATP + Pyruvate <=> ADP + Phosphoenolpyruvate in the cytosol. ATP:pyruvate O2-phosphotransferase (EC 2.7.1.40), encoded by mmp1605. KEGG R00200.
- D-glucose-6-phosphate <=> D-fructose-6-phosphate in the cytosol. D-Glucose-6-phosphate ketol-isomerase (EC 5.3.1.9), encoded by mmp1295. KEGG R02740.
- beta-D-Glucose_6-phosphate <=> D-fructose-6-phosphate in the cytosol. beta-D-Glucose 6-phosphate ketol-isomerase (EC 5.3.1.9), encoded by mmp1295. KEGG R03321.
- NAD + Dihydrolipoamide <=> H + NADH + Lipoamide in the cytosol. Dihydrolipoamide:NAD+ oxidoreductase (EC 1.8.1.4), encoded by mmp1332. KEGG R07618.
- H + Pyruvate + TPP => CO2 + 2-Hydroxyethyl-ThPP in the cytosol. pyruvate:thiamin diphosphate acetaldehydetransferase (EC 1.2.4.1, 2.2.1.6, 4.1.1.1), encoded by mmp0651 and mmp0650. KEGG R00014.
- H + CoA + Acetate + ATP => Acetyl-CoA + PPi + AMP in the cytosol. Acetate:CoA ligase (AMP-forming) (EC 6.2.1.1), encoded by mmp0148. KEGG R00235.
- NAD + Ethanol <=> H + NADH + Acetaldehyde in the cytosol. Ethanol:NAD+ oxidoreductase (EC 1.1.1.1, 1.1.1.71), encoded by mmp0802. KEGG R00754.
- 2-Phospho-D-glycerate <=> 3-Phosphoglycerate in the cytosol. 2-Phospho-D-glycerate 2,3-phosphomutase (EC 5.4.2.1, 5.4.2.4), encoded by mmp0598 or mmp1439 or mmp0112. KEGG R01518.
- H2O + Glyceraldehyde3-phosphate + Oxidizedferredoxin <=> 3 H + 3-Phosphoglycerate + Reducedferredoxin in the cytosol. D-glyceraldehyde-3-phosphate:ferredoxin oxidoreductase (EC 1.2.7.6), encoded by mmp0945. KEGG R07159.
- H + ATP + 3-Phosphoglycerate <=> ADP + 1_3-Bisphospho-D-glycerate in the cytosol. ATP:3-phospho-D-glycerate 1-phosphotransferase (EC 2.7.2.3), encoded by mmp1532. KEGG R01512.
- NADPH + 1_3-Bisphospho-D-glycerate => NADP + Phosphate + Glyceraldehyde3-phosphate in the cytosol. D-Glyceraldehyde-3-phosphate:NADP+ oxidoreductase(phosphorylating) (EC 1.2.1.12, 1.2.1.13, 1.2.1.59), encoded by mmp0325. KEGG R01063.
- NADP + Phosphate + Glyceraldehyde3-phosphate <=> NADPH + 1_3-Bisphospho-D-glycerate in the cytosol. D-Glyceraldehyde-3-phosphate:NAD+ oxidoreductase(phosphorylating) (EC 1.2.1.12, 1.2.1.13, 1.2.1.59), encoded by mmp0325. KEGG R01061.
- Glyceraldehyde3-phosphate <=> Glycerone-phosphate in the cytosol. D-Glyceraldehyde-3-phosphate ketol-isomerase (EC 5.3.1.1), encoded by mmp0687. KEGG R01015.
- D-glucose-6-phosphate <=> beta-D-Glucose_6-phosphate in the cytosol. alpha-D-Glucose 6-phosphate ketol-isomerase (EC 5.1.3.15, 5.3.1.9), encoded by mmp1295. KEGG R02739.
- CoA + Acetate + ATP => Acetyl-CoA + Phosphate + ADP in the cytosol. Acetate:CoA ligase (ADP-forming) (EC 6.2.1.13), encoded by mmp0253. KEGG R00229.

Genes: mmp0396, mmp1295, mmp0945, mmp0325, mmp1332, mmp0651, mmp0650, mmp0148, mmp0802, mmp0598, mmp1439, mmp0112, mmp1605, mmp1532, mmp0687, mmp0253